Histidine metabolism in Bradyrhizobium yuanmingense CCBAU 05623
Subsystem of AGORA2 Bradyrhizobium yuanmingense CCBAU 05623, a genome-scale metabolic model of Bradyrhizobium yuanmingense CCBAU 05623, version 2.01. It holds 17 reactions and 25 genes.

1. ATP phosphoribosyltransferase, EC 2.4.2.17
   ATP + 5-Phospho-alpha-D-ribose 1-diphosphate -> Diphosphate + 1-(5-Phosphoribosyl)-ATP  (cytosol)
   Genes: IC58_RS17270 or (unknown gene and IC58_RS17275)

2. phosphoribosyl-ATP pyrophosphatase, EC 3.6.1.31
   H2O + 1-(5-Phosphoribosyl)-ATP -> H+ + Diphosphate + 1-(5-Phosphoribosyl)-AMP  (cytosol)
   Genes: IC58_RS34235 and IC58_RS31125

3. phosphoribosyl-AMP cyclohydrolase, EC 3.5.4.19
   H2O + 1-(5-Phosphoribosyl)-AMP -> 1-(5-Phosphoribosyl)-5-[(5-phosphoribosylamino)methylideneamino]imidazole-4-carboxamide  (cytosol)
   Genes: IC58_RS34235 and IC58_RS31125

4. 1-(5-phosphoribosyl)-5-[(5-phosphoribosylamino)methylideneamino)imidazole-4-carboxamide isomerase, EC 5.3.1.16
   1-(5-Phosphoribosyl)-5-[(5-phosphoribosylamino)methylideneamino]imidazole-4-carboxamide <-> 5-[(5-phospho-1-deoxyribulos-1-ylamino)methylideneamino]-1-(5-phosphoribosyl)imidazole-4-carboxamide  (cytosol)
   Genes: IC58_RS34225

5. Imidazole-glycerol-3-phosphate synthase, EC 2.4.2.-
   L-glutamine + 5-[(5-phospho-1-deoxyribulos-1-ylamino)methylideneamino]-1-(5-phosphoribosyl)imidazole-4-carboxamide -> 5-Amino-1-(5-Phospho-D-ribosyl)imidazole-4-carboxamide + D-erythro-1-(Imidazol-4-yl)glycerol 3-phosphate + L-glutamate + H+  (cytosol)
   Genes: IC58_RS34230 and IC58_RS34220

6. imidazoleglycerol-phosphate dehydratase, EC 4.2.1.19
   D-erythro-1-(Imidazol-4-yl)glycerol 3-phosphate -> H2O + 3-(Imidazol-4-yl)-2-oxopropyl phosphate  (cytosol)
   Genes: IC58_RS34210

7. Histidinol-phosphate aminotransferase (EC 2.6.1.9)
   2-Oxoglutarate + L-Histidinol phosphate <-> L-glutamate + 3-(Imidazol-4-yl)-2-oxopropyl phosphate  (cytosol)
   Genes: IC58_RS18770 and IC58_RS18770

8. Nforglu[c] amidohydrolase, EC 3.5.1.68
   H2O + N-Formyl-L-glutamate <-> Formate + L-glutamate  (cytosol)
   Genes: IC58_RS32220 or IC58_RS08130

9. histidinol-phosphatase, EC 3.1.3.15
   H2O + L-Histidinol phosphate -> L-Histidinol + phosphate  (cytosol)
   Genes: IC58_RS08125

10. L-histidinol:NAD+ oxidoreductase
   L-Histidinol + NAD+ <-> H+ + L-Histidinal + NADH  (cytosol)
   Genes: IC58_RS17005

11. L-histidinal:NAD+ oxidoreductase
   H2O + L-Histidinal + NAD+ -> 2 H+ + L-histidine + NADH  (cytosol)
   Genes: IC58_RS17005

12. Histidase, EC 4.3.1.3
   L-histidine -> Ammonium + Urocanate  (cytosol)
   Genes: IC58_RS23600

13. Urocanase, EC 4.2.1.49
   H2O + Urocanate -> 4-Imidazolone-5-propanoate  (cytosol)
   Genes: IC58_RS23605

14. Imidazolonepropionase, EC 3.5.2.7
   4-Imidazolone-5-propanoate + H2O -> N-Formimidoyl-L-glutamate + H+  (cytosol)
   Genes: IC58_RS23595

15. N-Formimino-L-glutamate iminohydrolase, EC 3.5.3.8
   N-Formimidoyl-L-glutamate + H2O + H+ <-> N-Formyl-L-glutamate + Ammonium  (cytosol)
   Genes: IC58_RS23590

16. Imidazole Acetaldeyde Dehydrogenase, EC 1.2.1.3
   H2O + imidazole-4-acetaldehyde + NAD+ -> 2 H+ + imidazol-4-ylacetate + NADH  (cytosol)
   Genes: IC58_RS23180 or IC58_RS10840 or IC58_RS07280 or IC58_RS32250 or IC58_RS16785

17. iad[c] amidohydrolase, EC 3.5.1.4
   H2O + Indole-3-acetamide -> indole-3-acetate + Ammonium  (cytosol)
   Genes: (IC58_RS25260 or IC58_RS12800) or IC58_RS07360